Biosynthesis of unsaturated fatty acids in Saccharomyces cerevisiae S288C
Subsystem of The Consensus Genome-Scale Metabolic Model of Yeast (vttresearch/Comp2GPR), a genome-scale metabolic model of Saccharomyces cerevisiae S288C. It holds 44 reactions and 11 genes.

reaction | equation | compartment | EC | gene rule | PMID
peroxisomal acyl-CoA thioesterase | decanoyl-CoA + H2O -> CoA + decanoate + H+ | peroxisome | 3.1.2.2 | TES1 [YJR019C] or TGL4 [YKR089C] or TGL5 [YOR081C] | 10092594
peroxisomal acyl-CoA thioesterase | H2O + lauroyl-CoA -> CoA + H+ + laurate | peroxisome | 3.1.2.2 | TES1 [YJR019C] or TGL4 [YKR089C] or TGL5 [YOR081C] | 10092594
peroxisomal acyl-CoA thioesterase | H2O + palmitoyl-CoA -> CoA + H+ + palmitate | peroxisome | 3.1.2.2 | TES1 [YJR019C] or TGL4 [YKR089C] or TGL5 [YOR081C] | 10092594
peroxisomal acyl-CoA thioesterase | H2O + myristoyl-CoA -> CoA + H+ + myristate | peroxisome | 3.1.2.2 | TES1 [YJR019C] or TGL4 [YKR089C] or TGL5 [YOR081C] | 10092594
peroxisomal acyl-CoA thioesterase | H2O + stearoyl-CoA -> CoA + H+ + stearate | peroxisome | 3.1.2.2 | TES1 [YJR019C] or TGL4 [YKR089C] or TGL5 [YOR081C] | 10092594
peroxisomal acyl-CoA thioesterase | H2O + octanoyl-CoA -> CoA + H+ + octanoate | peroxisome | 3.1.2.2 | TES1 [YJR019C] or TGL4 [YKR089C] or TGL5 [YOR081C] | 10092594
enoyl-ACP reductase (butanoyl-ACP) | H+ + NADPH + trans-but-2-enoyl-ACP -> NADP(+) + butanoyl-ACP | mitochondrion | 1.3.1.104 | ETR1 [YBR026C] | 11509667
enoyl-ACP reductase (hexanoyl-ACP) | H+ + NADPH + trans-hex-2-enoyl-ACP -> NADP(+) + hexanoyl-ACP | mitochondrion | 1.3.1.104 | ETR1 [YBR026C] | 11509667
enoyl-ACP reductase (octanoyl-ACP) | H+ + NADPH + trans-oct-2-enoyl-ACP -> NADP(+) + octanoyl-ACP | mitochondrion | 1.3.1.104 | ETR1 [YBR026C] | 11509667
elongase I (3-oxotetradecanoyl-CoA) | lauroyl-CoA + malonyl-CoA + H+ -> CO2 + CoA + 3-oxotetradecanoyl-CoA | endoplasmic reticulum membrane | 2.3.1.199 | ELO2 [YCR034W] or ELO1 [YJL196C] or ELO3 [YLR372W] | 22345606
B-ketoacyl-CoA reductase ((S)-3-hydroxytetradecanoyl-CoA) | H+ + 3-oxotetradecanoyl-CoA + NADPH -> NADP(+) + (S)-3-hydroxytetradecanoyl-CoA | endoplasmic reticulum membrane | 1.1.1.330 | IFA38 [YBR159W] | 22345606
B-hydroxyacyl-CoA dehydratase (trans-tetradec-2-enoyl-CoA) | (S)-3-hydroxytetradecanoyl-CoA <-> H2O + trans-tetradec-2-enoyl-CoA | endoplasmic reticulum membrane | 4.2.1.134 | PHS1 [YJL097W] | 22345606
trans-2-enoyl-CoA reductase (n-C14:0CoA) | H+ + NADPH + trans-tetradec-2-enoyl-CoA -> myristoyl-CoA + NADP(+) | endoplasmic reticulum membrane | 1.3.1.93 | TSC13 [YDL015C] | 22345606
elongase I (3-oxopalmitoyl-CoA) | malonyl-CoA + H+ + myristoyl-CoA -> CO2 + CoA + 3-oxopalmitoyl-CoA | endoplasmic reticulum membrane | 2.3.1.199 | ELO2 [YCR034W] or ELO1 [YJL196C] or ELO3 [YLR372W] | 22345606
B-ketoacyl-CoA reductase ((S)-3-hydroxypalmitoyl-CoA) | H+ + 3-oxopalmitoyl-CoA + NADPH -> NADP(+) + (S)-3-hydroxypalmitoyl-CoA | endoplasmic reticulum membrane | 1.1.1.330 | IFA38 [YBR159W] | 22345606
B-hydroxyacyl-CoA dehydratase (trans-hexadec-2-enoyl-CoA) | (S)-3-hydroxypalmitoyl-CoA <-> H2O + trans-hexadec-2-enoyl-CoA | endoplasmic reticulum membrane | 4.2.1.134 | PHS1 [YJL097W] | 22345606
trans-2-enoyl-CoA reductase (n-C16:0CoA) | H+ + NADPH + trans-hexadec-2-enoyl-CoA -> palmitoyl-CoA + NADP(+) | endoplasmic reticulum membrane | 1.3.1.93 | TSC13 [YDL015C] | 22345606
elongase II (3-oxooctadecanoyl-CoA) | malonyl-CoA + H+ + palmitoyl-CoA -> CO2 + CoA + 3-oxooctadecanoyl-CoA | endoplasmic reticulum membrane | 2.3.1.199 | ELO2 [YCR034W] or ELO1 [YJL196C] or ELO3 [YLR372W] | 22345606
B-ketoacyl-CoA reductase (3-hydroxyoctadecanoyl-CoA) | H+ + 3-oxooctadecanoyl-CoA + NADPH -> NADP(+) + 3-hydroxyoctadecanoyl-CoA | endoplasmic reticulum membrane | 1.1.1.330 | IFA38 [YBR159W] | 22345606
B-hydroxyacyl-CoA dehydratase (trans-octadec-2-enoyl-CoA) | 3-hydroxyoctadecanoyl-CoA <-> H2O + trans-octadec-2-enoyl-CoA | endoplasmic reticulum membrane | 4.2.1.134 | PHS1 [YJL097W] | 22345606
trans-2-enoyl-CoA reductase (n-C18:0CoA) | H+ + NADPH + trans-octadec-2-enoyl-CoA -> stearoyl-CoA + NADP(+) | endoplasmic reticulum membrane | 1.3.1.93 | TSC13 [YDL015C] | 22345606
elongase II or III (3-oxoicosanoyl-CoA) | malonyl-CoA + H+ + stearoyl-CoA -> CO2 + CoA + 3-oxoicosanoyl-CoA | endoplasmic reticulum membrane | 2.3.1.199 | ELO2 [YCR034W] or ELO1 [YJL196C] or ELO3 [YLR372W] | 22345606
B-ketoacyl-CoA reductase (3-hydroxyicosanoyl-CoA) | H+ + 3-oxoicosanoyl-CoA + NADPH -> NADP(+) + 3-hydroxyicosanoyl-CoA | endoplasmic reticulum membrane | 1.1.1.330 | IFA38 [YBR159W] | 22345606
B-hydroxyacyl-CoA dehydratase (trans-icos-2-enoyl-CoA) | 3-hydroxyicosanoyl-CoA <-> H2O + trans-icos-2-enoyl-CoA | endoplasmic reticulum membrane | 4.2.1.134 | PHS1 [YJL097W] | 22345606
trans-2-enoyl-CoA reductase (n-C20:0CoA) | H+ + NADPH + trans-icos-2-enoyl-CoA -> icosanoyl-CoA + NADP(+) | endoplasmic reticulum membrane | 1.3.1.93 | TSC13 [YDL015C] | 22345606
elongase II or III (3-oxodocosanoyl-CoA) | malonyl-CoA + H+ + icosanoyl-CoA -> CO2 + CoA + 3-oxodocosanoyl-CoA | endoplasmic reticulum membrane | 2.3.1.199 | ELO2 [YCR034W] or ELO1 [YJL196C] or ELO3 [YLR372W] | 22345606
B-ketoacyl-CoA reductase (3-hydroxydocosanoyl-CoA) | H+ + 3-oxodocosanoyl-CoA + NADPH -> NADP(+) + 3-hydroxydocosanoyl-CoA | endoplasmic reticulum membrane | 1.1.1.330 | IFA38 [YBR159W] | 22345606
B-hydroxyacyl-CoA dehydratase (trans-docos-2-enoyl-CoA) | 3-hydroxydocosanoyl-CoA <-> H2O + trans-docos-2-enoyl-CoA | endoplasmic reticulum membrane | 4.2.1.134 | PHS1 [YJL097W] | 22345606
trans-2-enoyl-CoA reductase (n-C22:0CoA) | H+ + NADPH + trans-docos-2-enoyl-CoA -> docosanoyl-CoA + NADP(+) | endoplasmic reticulum membrane | 1.3.1.93 | TSC13 [YDL015C] | 22345606
elongase II or III (3-oxotetracosanoyl-CoA) | malonyl-CoA + H+ + docosanoyl-CoA -> CO2 + CoA + 3-oxotetracosanoyl-CoA | endoplasmic reticulum membrane | 2.3.1.199 | ELO2 [YCR034W] or ELO1 [YJL196C] or ELO3 [YLR372W] | 22345606
B-ketoacyl-CoA reductase (3-hydroxytetracosanoyl-CoA) | H+ + 3-oxotetracosanoyl-CoA + NADPH -> NADP(+) + 3-hydroxytetracosanoyl-CoA | endoplasmic reticulum membrane | 1.1.1.330 | IFA38 [YBR159W] | 22345606
B-hydroxyacyl-CoA dehydratase (trans-tetracos-2-enoyl-CoA) | 3-hydroxytetracosanoyl-CoA -> H2O + trans-tetracos-2-enoyl-CoA | endoplasmic reticulum membrane | 4.2.1.134 | PHS1 [YJL097W] | 22345606
trans-2-enoyl-CoA reductase (n-C24:0CoA) | H+ + NADPH + trans-tetracos-2-enoyl-CoA -> tetracosanoyl-CoA + NADP(+) | endoplasmic reticulum membrane | 1.3.1.93 | TSC13 [YDL015C] | 22345606
elongase III (3-oxohexacosanoyl-CoA) | malonyl-CoA + H+ + tetracosanoyl-CoA -> CO2 + CoA + 3-oxohexacosanoyl-CoA | endoplasmic reticulum membrane | 2.3.1.199 | ELO2 [YCR034W] or ELO1 [YJL196C] or ELO3 [YLR372W] | 22345606
B-ketoacyl-CoA reductase ((S)-3-hydroxyhexacosanoyl-CoA) | H+ + 3-oxohexacosanoyl-CoA + NADPH -> NADP(+) + (S)-3-hydroxyhexacosanoyl-CoA | endoplasmic reticulum membrane | 1.1.1.330 | IFA38 [YBR159W] | 22345606
B-hydroxyacyl-CoA dehydratase (trans-hexacos-2-enoyl-CoA) | (S)-3-hydroxyhexacosanoyl-CoA <-> H2O + trans-hexacos-2-enoyl-CoA | endoplasmic reticulum membrane | 4.2.1.134 | PHS1 [YJL097W] | 22345606
trans-2-enoyl-CoA reductase (n-C26:0CoA) | H+ + NADPH + trans-hexacos-2-enoyl-CoA -> NADP(+) + hexacosanoyl-CoA | endoplasmic reticulum membrane | 1.3.1.93 | TSC13 [YDL015C] | 22345606
stearoyl-CoA desaturase (n-C18:0CoA -> n-C18:1CoA), ER membrane | H+ + stearoyl-CoA + oxygen + NADH -> 2 H2O + NAD + oleoyl-CoA | endoplasmic reticulum membrane | 1.14.19.1 | OLE1 [YGL055W] | 22345606
palmitoyl-CoA desaturase (n-C16:0CoA -> n-C16:1CoA), ER membrane | H+ + palmitoyl-CoA + oxygen + NADH -> 2 H2O + palmitoleoyl-CoA(4-) + NAD | endoplasmic reticulum membrane | 1.14.19.1 | OLE1 [YGL055W] | 22345606
peroxisomal acyl-CoA thioesterase (4:0) | H2O + butanoyl-CoA -> CoA + 5 H+ + butyrate | peroxisome | 3.1.2.2 | TES1 [YJR019C] or TGL4 [YKR089C] or TGL5 [YOR081C] | 16490786
peroxisomal acyl-CoA thioesterase (6:0) | H2O + hexanoyl-CoA -> CoA + 5 H+ + hexanoate | peroxisome | 3.1.2.2 | TES1 [YJR019C] or TGL4 [YKR089C] or TGL5 [YOR081C] | 16490786
peroxisomal acyl-CoA thioesterase (16:1) | H2O + palmitoleoyl-CoA(4-) -> CoA + H+ + palmitoleate | peroxisome | 3.1.2.2 | TES1 [YJR019C] or TGL4 [YKR089C] or TGL5 [YOR081C] | 16490786
peroxisomal acyl-CoA thioesterase (18:1) | H2O + oleoyl-CoA -> CoA + H+ + oleate | peroxisome | 3.1.2.2 | TES1 [YJR019C] or TGL4 [YKR089C] or TGL5 [YOR081C] | 16490786
palmitoyl-CoA hydrolase | H2O + trans-2,cis-9-octadecadienoyl-CoA -> CoA + H+ + (9Z,12Z)-octadecadienoate | cytoplasm | 3.1.2.-, 3.1.2.2 | TES1 [YJR019C] or TGL4 [YKR089C] or TGL5 [YOR081C] | -

Genes: TES1, TGL4, TGL5, ETR1, ELO2, ELO1, ELO3, IFA38, PHS1, TSC13, OLE1